A KEGG organism pathway
Organism: Magnolia sinica (Eukaryotes > Plants > other Core angiosperms > Magnolia family) (part 9 of 13)
The steps and any description are KEGG's general ones. This genome's genes are matched to them by orthology.

[Further reactions]
Phosphatidylcholine <=> Phosphatidate. Phosphatidylcholine + H2O <=> Phosphatidate + Choline (R01310, EC 3.1.4.4). Catalysed by phospholipase D1/2: 131217020, 131217021, 131223151, 131223152, 131226011, 131231702, 131234018, 131234019, 131237201, 131240202, 131242570, 131246106, 131248459, 131256387; phospholipase D3/4: 131217004.
(9Z,12Z,15Z)-Octadecatrienoic acid <=> Phosphatidylcholine. Phosphatidylcholine + H2O <=> 2-Acyl-sn-glycero-3-phosphocholine + (9Z,12Z,15Z)-Octadecatrienoic acid (R07860, EC 3.1.1.32). Catalysed by phospholipase A1: 131249854; phospholipase A1: 131221012, 131240032.
Phenylpyruvate <=> 2-Hydroxyphenylacetate. Phenylpyruvate + Oxygen <=> 2-Hydroxyphenylacetate + CO2 (R01372, EC 1.13.11.27). Catalysed by 4-hydroxyphenylpyruvate dioxygenase: 131220954.
Phenylpyruvate <=> 2-Hydroxy-3-phenylpropenoate (R01378, EC 5.3.2.1). Catalysed by phenylpyruvate tautomerase: 131217280.
2-Phenylacetamide <=> Phenylacetic acid. 2-Phenylacetamide + H2O <=> Phenylacetic acid + Ammonia (R02540, EC 3.5.1.4). Catalysed by amidase: 131226513, 131231722, 131237290, 131237291.
3-Fumarylpyruvate <=> Fumarate + Pyruvate. 3-Fumarylpyruvate + H2O <=> Fumarate + Pyruvate (R01085, EC 3.7.1.5). Catalysed by acylpyruvate hydrolase: 131225097.
L-Phenylalanine <=> Phenethylamine. L-Phenylalanine <=> Phenethylamine + CO2 (R00699, EC 4.1.1.28). Catalysed by aromatic-L-amino-acid/L-tryptophan decarboxylase: 131220401, 131220753, 131237178, 131243410, 131243583, 131244384, 131245748.
L-Tyrosine + 3,4-Dihydroxy-L-phenylalanine <=> Dopaquinone. 3,4-Dihydroxy-L-phenylalanine + L-Tyrosine + Oxygen <=> Dopaquinone + 3,4-Dihydroxy-L-phenylalanine + H2O (R02078, EC 1.10.3.1). Catalysed by polyphenol oxidase: 131221424, 131221427, 131228913, 131234322, 131235716, 131239803, 131241991, 131241992, 131242217, 131242218, 131242221, 131242222, 131242224, 131242225, 131242228, 131242229, 131245769, 131250668, 131250669, 131252133, 131257902, 131257941.
3-(4-Hydroxyphenyl)pyruvate <=> 2-Hydroxy-3-(4-hydroxyphenyl)propenoate (R03342, EC 5.3.2.1). Catalysed by phenylpyruvate tautomerase: 131217280.
L-Phenylalanine <=> N-Hydroxy-L-phenylalanine. L-Phenylalanine + Oxygen + [Reduced NADPH---hemoprotein reductase] <=> N-Hydroxy-L-phenylalanine + [Oxidized NADPH---hemoprotein reductase] + H2O (R09579, EC 1.14.14.40). Catalysed by phenylalanine N-monooxygenase: 131223684, 131223853, 131223878, 131253594.
N-Hydroxy-L-phenylalanine <=> N,N-Dihydroxy-L-phenylalanine. N-Hydroxy-L-phenylalanine + Oxygen + [Reduced NADPH---hemoprotein reductase] <=> N,N-Dihydroxy-L-phenylalanine + [Oxidized NADPH---hemoprotein reductase] + H2O (R09580, EC 1.14.14.40). Catalysed by phenylalanine N-monooxygenase: 131223684, 131223853, 131223878, 131253594.
N,N-Dihydroxy-L-phenylalanine <=> (E)-Phenylacetaldoxime. N,N-Dihydroxy-L-phenylalanine <=> (E)-Phenylacetaldoxime + CO2 + H2O (R09581, EC 1.14.14.40). Catalysed by phenylalanine N-monooxygenase: 131223684, 131223853, 131223878, 131253594.
Mandelonitrile <=> Hydrogen cyanide. Mandelonitrile <=> Hydrogen cyanide + Benzaldehyde (R01767, EC 4.1.2.10). Catalysed by (R)-mandelonitrile lyase: 131256359, 131256384.
Mandelonitrile <=> Prunasin. Prunasin + H2O <=> Mandelonitrile + D-Glucose (R02558, EC 3.2.1.21). Catalysed by beta-glucosidase: 131219302, 131220440, 131221704, 131222429, 131222430, 131222432, 131222434, 131222435, 131222436, 131222443, 131222945, 131231548, 131231549, 131231550, 131231552, 131236083, 131236193, 131239200, 131239969, 131239972, 131240220; beta-glucosidase: 131227341, 131232769, 131249175, 131249178, 131252629; beta-glucosidase: 131218417, 131225356, 131225951, 131226697, 131226698, 131226701, 131227091, 131227094, 131227952, 131229484, 131234835, 131237677, 131239480, 131240448, 131240449, 131240450, 131240451, 131240452, 131240456, 131240457.
Prunasin <=> Amygdalin. Prunasin + D-Glucose <=> Amygdalin + H2O (R02985, EC 3.2.1.117, 3.2.1.21). Catalysed by beta-glucosidase: 131219302, 131220440, 131221704, 131222429, 131222430, 131222432, 131222434, 131222435, 131222436, 131222443, 131222945, 131231548, 131231549, 131231550, 131231552, 131236083, 131236193, 131239200, 131239969, 131239972, 131240220; beta-glucosidase: 131227341, 131232769, 131249175, 131249178, 131252629; beta-glucosidase: 131218417, 131225356, 131225951, 131226697, 131226698, 131226701, 131227091, 131227094, 131227952, 131229484, 131234835, 131237677, 131239480, 131240448, 131240449, 131240450, 131240451, 131240452, 131240456, 131240457; amygdalin beta-glucosidase: 131223079.
Caffeate <=> Caffeoyl-CoA. ATP + Caffeate + CoA <=> AMP + Diphosphate + Caffeoyl-CoA (R01943, EC 6.2.1.12). Catalysed by 4-coumarate--CoA ligase: 131217164, 131230332, 131232484, 131233593, 131239988, 131239990, 131246292, 131246293, 131256571, 131256757.
Caffeoyl-CoA <=> Eriodictyol chalcone. Caffeoyl-CoA + 3 Malonyl-CoA <=> Eriodictyol chalcone + 4 CoA + 3 CO2 (R07988, EC 2.3.1.74). Catalysed by chalcone synthase: 131223907, 131223908, 131240656, 131245716, 131246567, 131246568, 131246573, 131246583, 131246586, 131246587, 131253054, 131253062, 131253070.
Eriodictyol <=> Taxifolin. Eriodictyol + 2-Oxoglutarate + Oxygen <=> Taxifolin + Succinate + CO2 (R03640, EC 1.14.11.9). Catalysed by naringenin 3-dioxygenase: 131237355.
Taxifolin <=> Quercetin. Taxifolin + 2-Oxoglutarate + Oxygen <=> Quercetin + Succinate + CO2 + H2O (R02160, EC 1.14.20.6). Catalysed by flavonol synthase: 131236424, 131236425, 131242500.
Quercetin <=> Isoquercitrin. UDP-glucose + Quercetin <=> UDP + Isoquercitrin (R02158, EC 2.4.1.91). Catalysed by flavonol 3-O-glucosyltransferase: 131256770, 131256771, 131256772.
Isoquercitrin <=> Rutin. Isoquercitrin + UDP-L-rhamnose <=> Rutin + UDP (R04900, EC 2.4.1.159). Catalysed by flavonol-3-O-glucoside L-rhamnosyltransferase: 131226810, 131239611, 131239612, 131239613, 131239618.
Quercetin <=> Isoquercitrin. Isoquercitrin + H2O <=> Quercetin + beta-D-Glucose (R13065, EC 3.2.1.21). Catalysed by beta-glucosidase: 131227341, 131232769, 131249175, 131249178, 131252629; beta-glucosidase: 131218417, 131225356, 131225951, 131226697, 131226698, 131226701, 131227091, 131227094, 131227952, 131229484, 131234835, 131237677, 131239480, 131240448, 131240449, 131240450, 131240451, 131240452, 131240456, 131240457.
Taxifolin <=> Dihydrokaempferol. Dihydrokaempferol + [Reduced NADPH---hemoprotein reductase] + Oxygen <=> Taxifolin + [Oxidized NADPH---hemoprotein reductase] + H2O (R03124, EC 1.14.14.82). Catalysed by flavonoid 3'-monooxygenase: 131228644.
Dihydrokaempferol <=> cis-3,4-Leucopelargonidin. cis-3,4-Leucopelargonidin + 2-Oxoglutarate + Oxygen <=> Dihydrokaempferol + Succinate + CO2 + H2O (R06540, EC 1.14.20.4). Catalysed by anthocyanidin synthase: 131223565.
Caffeate <=> Ferulate. S-Adenosyl-L-methionine + Caffeate <=> S-Adenosyl-L-homocysteine + Ferulate (R03366, EC 2.1.1.68). Catalysed by caffeic acid 3-O-methyltransferase / acetylserotonin O-methyltransferase / flavone 3'-O-methyltransferase: 131218596, 131233500, 131234034, 131234035, 131235354, 131248689, 131248693, 131248696, 131248697, 131257761, 131257772, 131257773, 131257774, 131257780.
Ferulate <=> Feruloyl-CoA. ATP + Ferulate + CoA <=> AMP + Diphosphate + Feruloyl-CoA (R02194, EC 6.2.1.12). Catalysed by 4-coumarate--CoA ligase: 131217164, 131230332, 131232484, 131233593, 131239988, 131239990, 131246292, 131246293, 131256571, 131256757.
5-Hydroxyferuloyl-CoA <=> 5-Hydroxyconiferaldehyde. 5-Hydroxyferuloyl-CoA + NADPH + H+ <=> 5-Hydroxyconiferaldehyde + CoA + NADP+ (R06569, EC 1.2.1.44). Catalysed by cinnamoyl-CoA reductase: 131216986, 131222518, 131222520.
5-Hydroxyferuloyl-CoA <=> Sinapoyl-CoA. 5-Hydroxyferuloyl-CoA + S-Adenosyl-L-methionine <=> Sinapoyl-CoA + S-Adenosyl-L-homocysteine (R06578, EC 2.1.1.104). Catalysed by caffeoyl-CoA O-methyltransferase: 131217258, 131229380.
Sinapoyl-CoA <=> Sinapoyl aldehyde. Sinapoyl aldehyde + CoA + NADP+ <=> Sinapoyl-CoA + NADPH + H+ (R02220, EC 1.2.1.44). Catalysed by cinnamoyl-CoA reductase: 131216986, 131222518, 131222520.
Ferulate <=> 5-Hydroxyferulic acid. Ferulate + NADPH + H+ + Oxygen <=> 5-Hydroxyferulic acid + NADP+ + H2O (R07440, EC 1.14.13.-). Catalysed by ferulate-5-hydroxylase: 131243391, 131243393, 131252815, 131252843.
5-Hydroxyferulic acid <=> Sinapate. S-Adenosyl-L-methionine + 5-Hydroxyferulic acid <=> S-Adenosyl-L-homocysteine + Sinapate (R02379, EC 2.1.1.68). Catalysed by caffeic acid 3-O-methyltransferase / acetylserotonin O-methyltransferase / flavone 3'-O-methyltransferase: 131218596, 131233500, 131234034, 131234035, 131235354, 131248689, 131248693, 131248696, 131248697, 131257761, 131257772, 131257773, 131257774, 131257780.
Sinapate <=> Sinapoyl-CoA. ATP + Sinapate + CoA <=> AMP + Diphosphate + Sinapoyl-CoA (R02221, EC 6.2.1.12). Catalysed by 4-coumarate--CoA ligase: 131217164, 131230332, 131232484, 131233593, 131239988, 131239990, 131246292, 131246293, 131256571, 131256757.
5-Hydroxyferulic acid <=> 5-Hydroxyferuloyl-CoA. 5-Hydroxyferulic acid + CoA + ATP <=> 5-Hydroxyferuloyl-CoA + AMP + Diphosphate (R06583, EC 6.2.1.12). Catalysed by 4-coumarate--CoA ligase: 131217164, 131230332, 131232484, 131233593, 131239988, 131239990, 131246292, 131246293, 131256571, 131256757.
4-Coumaryl alcohol <=> p-Hydroxyphenyl lignin (R04007, EC 1.11.1.7). Catalysed by peroxidase: 131217069, 131217089, 131217198, 131218328, 131220003, 131220096, 131220545, 131220546, 131220548, 131221441, 131223162, 131223938, 131224871, 131225183, 131225230, 131225241, 131225371, 131225422, 131225423, 131225550, 131225586, 131225607, 131225618, 131225966, 131225967, 131225969, 131225974, 131225979, 131225980, 131225982, 131225985, 131225987, 131225988, 131227257, 131227345, 131227750, 131227751, 131228303, 131228319, 131228336, 131228610, 131228611, 131229283, 131230944, 131230976, 131231390, 131231391, 131232964, 131232973, 131233387, 131233388, 131233437, 131233798, 131233901, 131234494, 131235103, 131235177, 131235178, 131235231, 131235248, 131235388, 131235454, 131236150, 131236669, 131237170, 131237172, 131237322, 131237324, 131237326, 131237725, 131237726, 131237728, 131237906, 131238968, 131238979, 131238987, 131239455, 131240197, 131241278, 131242333, 131242596, 131242720, 131245316, 131245413, 131246744, 131248145, 131251643, 131252169, 131252170, 131252171, 131253271, 131253542, 131253544, 131253546, 131253548, 131253552, 131253553, 131254096, 131254097, 131254098, 131254100, 131254103, 131255441, 131256261, 131257996; peroxiredoxin 6: 131225642.
5-O-Caffeoylshikimic acid <=> Caffeate. 5-O-Caffeoylshikimic acid + H2O <=> Caffeate + Shikimate (R10701, EC 3.1.1.-). Catalysed by caffeoylshikimate esterase: 131223272, 131231239, 131234395, 131237650, 131243571, 131253029.
Coniferyl alcohol <=> Guaiacyl lignin (R02596, EC 1.11.1.7). Catalysed by peroxidase: 131217069, 131217089, 131217198, 131218328, 131220003, 131220096, 131220545, 131220546, 131220548, 131221441, 131223162, 131223938, 131224871, 131225183, 131225230, 131225241, 131225371, 131225422, 131225423, 131225550, 131225586, 131225607, 131225618, 131225966, 131225967, 131225969, 131225974, 131225979, 131225980, 131225982, 131225985, 131225987, 131225988, 131227257, 131227345, 131227750, 131227751, 131228303, 131228319, 131228336, 131228610, 131228611, 131229283, 131230944, 131230976, 131231390, 131231391, 131232964, 131232973, 131233387, 131233388, 131233437, 131233798, 131233901, 131234494, 131235103, 131235177, 131235178, 131235231, 131235248, 131235388, 131235454, 131236150, 131236669, 131237170, 131237172, 131237322, 131237324, 131237326, 131237725, 131237726, 131237728, 131237906, 131238968, 131238979, 131238987, 131239455, 131240197, 131241278, 131242333, 131242596, 131242720, 131245316, 131245413, 131246744, 131248145, 131251643, 131252169, 131252170, 131252171, 131253271, 131253542, 131253544, 131253546, 131253548, 131253552, 131253553, 131254096, 131254097, 131254098, 131254100, 131254103, 131255441, 131256261, 131257996; peroxiredoxin 6: 131225642.
Sinapyl alcohol <=> Syringyl lignin (R03919, EC 1.11.1.7). Catalysed by peroxidase: 131217069, 131217089, 131217198, 131218328, 131220003, 131220096, 131220545, 131220546, 131220548, 131221441, 131223162, 131223938, 131224871, 131225183, 131225230, 131225241, 131225371, 131225422, 131225423, 131225550, 131225586, 131225607, 131225618, 131225966, 131225967, 131225969, 131225974, 131225979, 131225980, 131225982, 131225985, 131225987, 131225988, 131227257, 131227345, 131227750, 131227751, 131228303, 131228319, 131228336, 131228610, 131228611, 131229283, 131230944, 131230976, 131231390, 131231391, 131232964, 131232973, 131233387, 131233388, 131233437, 131233798, 131233901, 131234494, 131235103, 131235177, 131235178, 131235231, 131235248, 131235388, 131235454, 131236150, 131236669, 131237170, 131237172, 131237322, 131237324, 131237326, 131237725, 131237726, 131237728, 131237906, 131238968, 131238979, 131238987, 131239455, 131240197, 131241278, 131242333, 131242596, 131242720, 131245316, 131245413, 131246744, 131248145, 131251643, 131252169, 131252170, 131252171, 131253271, 131253542, 131253544, 131253546, 131253548, 131253552, 131253553, 131254096, 131254097, 131254098, 131254100, 131254103, 131255441, 131256261, 131257996; peroxiredoxin 6: 131225642.
2,3-Bisphospho-D-glycerate <=> 2-Phospho-D-glycerate. 2,3-Bisphospho-D-glycerate + H2O <=> 2-Phospho-D-glycerate + Orthophosphate (R09532, EC 3.1.3.80). Catalysed by multiple inositol-polyphosphate phosphatase / 2,3-bisphosphoglycerate 3-phosphatase: 131223669, 131253423.
D-Fructose 6-phosphate <=> D-Fructose 1,6-bisphosphate. Diphosphate + D-Fructose 6-phosphate <=> Orthophosphate + D-Fructose 1,6-bisphosphate (R00764, EC 2.7.1.90). Catalysed by diphosphate-dependent phosphofructokinase: 131218937, 131222339, 131229766, 131232554.
D-Ribulose 5-phosphate <=> D-Ribulose. ATP + D-Ribulose <=> ADP + D-Ribulose 5-phosphate (R01526, EC 2.7.1.47). Catalysed by D-ribulokinase: 131217149; D-ribulokinase: 131243373.
GTP <=> GMP. GTP + H2O <=> GMP + Diphosphate (R00426, EC 3.6.1.9). Catalysed by ectonucleotide pyrophosphatase/phosphodiesterase family member 1/3: 131218642.
GMP <=> GDP. GDP + H2O <=> GMP + Orthophosphate (R00328, EC 3.6.1.5). Catalysed by apyrase: 131231399, 131251102; apyrase: 131227072, 131240619.
GDP <=> GTP. GTP + H2O <=> GDP + Orthophosphate (R00335, EC 3.6.1.5). Catalysed by apyrase: 131231399, 131251102; apyrase: 131227072, 131240619.
GTP <=> Guanosine 3'-diphosphate 5'-triphosphate. ATP + GTP <=> AMP + Guanosine 3'-diphosphate 5'-triphosphate (R00429, EC 2.7.6.5). Catalysed by GTP pyrophosphokinase: 131230215, 131230747, 131251715.
Guanosine 3'-diphosphate 5'-triphosphate <=> Guanosine 3',5'-bis(diphosphate). Guanosine 3'-diphosphate 5'-triphosphate + H2O <=> Guanosine 3',5'-bis(diphosphate) + Orthophosphate (R03409, EC 3.6.1.11). Catalysed by exopolyphosphatase: 131221767.
GDP <=> GTP. GTP + Pyruvate <=> GDP + Phosphoenolpyruvate (R00430, EC 2.7.1.40). Catalysed by pyruvate kinase: 131224117, 131227399, 131229300, 131232575, 131232776, 131235356, 131236502, 131236789, 131241262, 131242867, 131245112, 131245138, 131248155, 131248927.
Guanine <=> GMP. GMP + Diphosphate <=> Guanine + 5-Phospho-alpha-D-ribose 1-diphosphate (R01229, EC 2.4.2.8). Catalysed by hypoxanthine phosphoribosyltransferase: 131223449, 131224203.
Xanthine <=> Xanthosine 5'-phosphate. Xanthosine 5'-phosphate + Diphosphate <=> Xanthine + 5-Phospho-alpha-D-ribose 1-diphosphate (R02142, EC 2.4.2.8). Catalysed by hypoxanthine phosphoribosyltransferase: 131223449, 131224203.
Xanthosine 5'-phosphate <=> Xanthosine. Xanthosine 5'-phosphate + H2O <=> Xanthosine + Orthophosphate (R02719, EC 3.1.3.5). Catalysed by 5'/3'-nucleotidase: 131218193, 131222617, 131222778.
1,7-Dimethylxanthine <=> 1,7-Dimethyluric acid. 1,7-Dimethylxanthine + Oxygen + H2O <=> 1,7-Dimethyluric acid + Hydrogen peroxide (R07977, EC 1.17.3.2). Catalysed by xanthine dehydrogenase/oxidase: 131221098, 131245742.
dGTP <=> dGMP. dGTP + H2O <=> dGMP + Diphosphate (R01855, EC 3.6.1.-). Catalysed by XTP/dITP diphosphohydrolase: 131240705.
Deoxyguanosine <=> dGMP. dGMP + H2O <=> Deoxyguanosine + Orthophosphate (R01968, EC 3.1.3.5, 3.1.3.89). Catalysed by 5'/3'-nucleotidase: 131218193, 131222617, 131222778; 5'-deoxynucleotidase: 131217092, 131234685.
Dihydrofolate <=> Folate. Dihydrofolate + NAD+ <=> Folate + NADH + H+ (R02235, EC 1.5.1.3). Catalysed by dihydrofolate reductase / thymidylate synthase: 131234405, 131237929.
Folate <=> Tetrahydrofolate. Tetrahydrofolate + 2 NAD+ <=> Folate + 2 NADH + 2 H+ (R00937, EC 1.5.1.3). Catalysed by dihydrofolate reductase / thymidylate synthase: 131234405, 131237929.
Tetrahydrofolate <=> 10-Formyltetrahydrofolate. 10-Formyltetrahydrofolate + H2O <=> Formate + Tetrahydrofolate (R00944, EC 3.5.1.10). Catalysed by formyltetrahydrofolate deformylase: 131248256.
Folinic acid <=> 5,10-Methenyltetrahydrofolate. ATP + Folinic acid + H+ <=> ADP + Orthophosphate + 5,10-Methenyltetrahydrofolate (R02301, EC 6.3.3.2). Catalysed by 5-formyltetrahydrofolate cyclo-ligase: 131226285, 131231922.
Tetrahydrofolate <=> 10-Formyltetrahydrofolate. L-Methionyl-tRNA + 10-Formyltetrahydrofolate <=> Tetrahydrofolate + N-Formylmethionyl-tRNA (R03940, EC 2.1.2.9). Catalysed by methionyl-tRNA formyltransferase: 131234465.
Tetrahydrofolate <=> 5,10-Methenyltetrahydrofolate. 5'-Phosphoribosylglycinamide + 5,10-Methenyltetrahydrofolate + H2O <=> 5'-Phosphoribosyl-N-formylglycinamide + Tetrahydrofolate (R04326, EC 2.1.2.2). Catalysed by phosphoribosylglycinamide formyltransferase: 131219586.
Folate <=> Tetrahydrofolate. Tetrahydrofolate + 2 NADP+ <=> Folate + 2 NADPH + 2 H+ (R00940, EC 1.5.1.3). Catalysed by dihydrofolate reductase / thymidylate synthase: 131234405, 131237929.
Dihydrofolate <=> Folate. Dihydrofolate + NADP+ <=> Folate + NADPH + H+ (R02236, EC 1.5.1.3). Catalysed by dihydrofolate reductase / thymidylate synthase: 131234405, 131237929.
Methanethiol <=> Hydrogen sulfide. Methanethiol + Oxygen + H2O <=> Hydrogen sulfide + Formaldehyde + Hydrogen peroxide (R01851, EC 1.8.3.4). Catalysed by methanethiol oxidase: 131239623.
Thiosulfate <=> Sulfite. Thiosulfate + Cyanide ion <=> Sulfite + Thiocyanate (R01931, EC 2.8.1.1). Catalysed by thiosulfate/3-mercaptopyruvate sulfurtransferase: 131248917.
Sulfate <=> Adenylyl sulfate. ADP + Sulfate <=> Orthophosphate + Adenylyl sulfate (R00530, EC 2.7.7.5). Catalysed by sulfate adenylyltransferase (ADP) / adenylylsulfatase: 131233335.
ADP <=> AMP. ADP + H2O <=> AMP + Orthophosphate (R00122, EC 3.6.1.5). Catalysed by apyrase: 131231399, 131251102; apyrase: 131227072, 131240619.
AMP <=> Adenosine. ATP + Adenosine <=> ADP + AMP (R00185, EC 2.7.1.20). Catalysed by adenosine kinase: 131221038, 131245917.
AMP <=> Adenine. AMP + Diphosphate <=> Adenine + 5-Phospho-alpha-D-ribose 1-diphosphate (R00190, EC 2.4.2.7). Catalysed by adenine phosphoribosyltransferase: 131218981, 131233060, 131248334.
ATP <=> AMP. ATP + H2O <=> AMP + Diphosphate (R00087, EC 3.6.1.9). Catalysed by ectonucleotide pyrophosphatase/phosphodiesterase family member 1/3: 131218642.
dATP <=> dADP. dATP + Pyruvate <=> dADP + Phosphoenolpyruvate (R01138, EC 2.7.1.40). Catalysed by pyruvate kinase: 131224117, 131227399, 131229300, 131232575, 131232776, 131235356, 131236502, 131236789, 131241262, 131242867, 131245112, 131245138, 131248155, 131248927.
dADP <=> dAMP. ATP + dAMP <=> ADP + dADP (R01547, EC 2.7.4.3). Catalysed by adenylate kinase: 131216917, 131216976, 131230225, 131236767, 131236930, 131243052; adenylate kinase: 131231934.
dAMP <=> Deoxyadenosine. dAMP + H2O <=> Deoxyadenosine + Orthophosphate (R02088, EC 3.1.3.5, 3.1.3.89). Catalysed by 5'/3'-nucleotidase: 131218193, 131222617, 131222778; 5'-deoxynucleotidase: 131217092, 131234685.
Sulfate <=> Adenylyl sulfate. Adenylyl sulfate + H2O <=> AMP + Sulfate (R00531, EC 3.6.2.1). Catalysed by sulfate adenylyltransferase (ADP) / adenylylsulfatase: 131233335.
Sulfite <=> Sulfate. Sulfite + Oxygen + H2O <=> Sulfate + Hydrogen peroxide (R00533, EC 1.8.3.1). Catalysed by sulfite oxidase: 131239513.
S-Sulfanylglutathione <=> Sulfite. S-Sulfanylglutathione + Oxygen + H2O <=> Glutathione + Sulfite (R08678, EC 1.13.11.18). Catalysed by sulfur dioxygenase: 131240834, 131245573.
L-Methionine <=> Methanethiol. L-Methionine + H2O <=> Methanethiol + Ammonia + 2-Oxobutanoate (R00654, EC 4.4.1.11). Catalysed by methionine-gamma-lyase: 131233996.
L-Methionine <=> 4-Methylthio-2-oxobutanoic acid. L-Methionine + Indolepyruvate <=> 4-Methylthio-2-oxobutanoic acid + L-Tryptophan (R12055, EC 2.6.1.-). Catalysed by aromatic aminotransferase: 131223318.
Phytyl diphosphate <=> Geranylgeranyl diphosphate. Geranylgeranyl diphosphate + 3 H+ + 3 NADPH <=> Phytyl diphosphate + 3 NADP+ (R02063, EC 1.3.1.83). Catalysed by geranylgeranyl diphosphate/geranylgeranyl-bacteriochlorophyllide a reductase: 131226795, 131242072.
1-(5'-Phosphoribosyl)-5-amino-4-imidazolecarboxamide <=> 5-Amino-4-imidazolecarboxyamide. 1-(5'-Phosphoribosyl)-5-amino-4-imidazolecarboxamide + Diphosphate <=> 5-Amino-4-imidazolecarboxyamide + 5-Phospho-alpha-D-ribose 1-diphosphate (R04378, EC 2.4.2.7). Catalysed by adenine phosphoribosyltransferase: 131218981, 131233060, 131248334.
IMP <=> Hypoxanthine. IMP + Diphosphate <=> Hypoxanthine + 5-Phospho-alpha-D-ribose 1-diphosphate (R01132, EC 2.4.2.8). Catalysed by hypoxanthine phosphoribosyltransferase: 131223449, 131224203.
Dimethylallyl diphosphate <=> tRNA containing 6-isopentenyladenosine. Dimethylallyl diphosphate + tRNA adenine <=> Diphosphate + tRNA containing 6-isopentenyladenosine (R01122, EC 2.5.1.75). Catalysed by tRNA dimethylallyltransferase: 131234456, 131245352.
Dimethylallyl diphosphate <=> Isopentenyladenosine-5'-triphosphate. Dimethylallyl diphosphate + ATP <=> Isopentenyladenosine-5'-triphosphate + Diphosphate (R08051, EC 2.5.1.112). Catalysed by adenylate dimethylallyltransferase (cytokinin synthase): 131226107, 131230566, 131235667.
Isopentenyladenosine-5'-triphosphate <=> trans-Zeatin riboside triphosphate. Isopentenyladenosine-5'-triphosphate + [Reduced NADPH---hemoprotein reductase] + Oxygen <=> trans-Zeatin riboside triphosphate + [Oxidized NADPH---hemoprotein reductase] + H2O (R08053). Catalysed by cytokinin trans-hydroxylase: 131251301.
3-Methyl-2-oxobutanoic acid <=> [Dihydrolipoyllysine-residue (2-methylpropanoyl)transferase] S-(2-methylpropanoyl)dihydrolipoyllysine. 3-Methyl-2-oxobutanoic acid + Enzyme N6-(lipoyl)lysine <=> [Dihydrolipoyllysine-residue (2-methylpropanoyl)transferase] S-(2-methylpropanoyl)dihydrolipoyllysine + CO2 (R01701, EC 1.2.4.4). Catalysed by 2-oxoisovalerate dehydrogenase E1 component subunit alpha: 131242633; 2-oxoisovalerate dehydrogenase E1 component subunit beta: 131249256, 131249257.
2-Oxobutanoate <=> 2-(alpha-Hydroxypropyl)thiamine diphosphate. 2-Oxobutanoate + Thiamin diphosphate <=> 2-(alpha-Hydroxypropyl)thiamine diphosphate + CO2 (R10996, EC 1.2.4.4). Catalysed by 2-oxoisovalerate dehydrogenase E1 component subunit alpha: 131242633; 2-oxoisovalerate dehydrogenase E1 component subunit beta: 131249256, 131249257.
2-(alpha-Hydroxypropyl)thiamine diphosphate <=> Enzyme N6-(S-propyldihydrolipoyl)lysine. 2-(alpha-Hydroxypropyl)thiamine diphosphate + Enzyme N6-(lipoyl)lysine <=> Enzyme N6-(S-propyldihydrolipoyl)lysine + Thiamin diphosphate (R10997, EC 1.2.4.4). Catalysed by 2-oxoisovalerate dehydrogenase E1 component subunit alpha: 131242633; 2-oxoisovalerate dehydrogenase E1 component subunit beta: 131249256, 131249257.
(S)-3-Methyl-2-oxopentanoic acid <=> [Dihydrolipoyllysine-residue (2-methylpropanoyl)transferase] S-(2-methylbutanoyl)dihydrolipoyllysine. (S)-3-Methyl-2-oxopentanoic acid + Enzyme N6-(lipoyl)lysine <=> [Dihydrolipoyllysine-residue (2-methylpropanoyl)transferase] S-(2-methylbutanoyl)dihydrolipoyllysine + CO2 (R04225, EC 1.2.4.4). Catalysed by 2-oxoisovalerate dehydrogenase E1 component subunit alpha: 131242633; 2-oxoisovalerate dehydrogenase E1 component subunit beta: 131249256, 131249257.
(S)-2-Methylbutanoyl-CoA <=> [Dihydrolipoyllysine-residue (2-methylpropanoyl)transferase] S-(2-methylbutanoyl)dihydrolipoyllysine. (S)-2-Methylbutanoyl-CoA + Enzyme N6-(dihydrolipoyl)lysine <=> CoA + [Dihydrolipoyllysine-residue (2-methylpropanoyl)transferase] S-(2-methylbutanoyl)dihydrolipoyllysine (R03174, EC 2.3.1.168). Catalysed by 2-oxoisovalerate dehydrogenase E2 component (dihydrolipoyl transacylase): 131230657.
alpha-D-Glucose <=> D-Fructose (R00878, EC 5.3.1.5). Catalysed by xylose isomerase: 131246885, 131256779.
D-Fructose <=> D-Fructose 6-phosphate. ATP + D-Fructose <=> ADP + D-Fructose 6-phosphate (R00760, EC 2.7.1.1, 2.7.1.4). Catalysed by hexokinase: 131218253, 131222919, 131243465, 131250837, 131258238; fructokinase: 131233024, 131236666, 131236667, 131240127, 131249071, 131251463.
D-Fructose 1-phosphate <=> Glycerone phosphate. D-Fructose 1-phosphate <=> Glycerone phosphate + D-Glyceraldehyde (R02568, EC 4.1.2.13). Catalysed by fructose-bisphosphate aldolase, class I: 131235593, 131237494, 131237818, 131243405, 131251403, 131255930.
alpha-D-Glucose <=> beta-D-Glucose (R01602, EC 5.1.3.3). Catalysed by aldose 1-epimerase: 131227258, 131231885, 131242150, 131251412.
beta-D-Glucose <=> beta-D-Glucose 6-phosphate. ATP + beta-D-Glucose <=> ADP + beta-D-Glucose 6-phosphate (R01600, EC 2.7.1.1). Catalysed by hexokinase: 131218253, 131222919, 131243465, 131250837, 131258238.
CTP <=> CMP. CTP + H2O <=> CMP + Diphosphate (R00515, EC 3.6.1.9). Catalysed by ectonucleotide pyrophosphatase/phosphodiesterase family member 1/3: 131218642.
CMP <=> Cytidine. CMP + H2O <=> Cytidine + Orthophosphate (R00511, EC 3.1.3.5, 3.1.3.91). Catalysed by 5'/3'-nucleotidase: 131218193, 131222617, 131222778; 7-methylguanosine nucleotidase: 131232543.
Uridine <=> Uracil. Uridine + H2O <=> Uracil + D-Ribose (R01080, EC 3.2.2.3). Catalysed by uridine nucleosidase: 131220022, 131231462, 131251131.
Malonate <=> Malonyl-CoA. ATP + Malonate + CoA <=> AMP + Diphosphate + Malonyl-CoA (R12300, EC 6.2.1.76, 6.2.1.-). Catalysed by malonyl-CoA/methylmalonyl-CoA synthetase: 131257366.
Uracil <=> Pseudouridine 5'-phosphate. Uracil + D-Ribose 5-phosphate <=> Pseudouridine 5'-phosphate + H2O (R01055, EC 4.2.1.70). Catalysed by pseudouridylate synthase: 131258196.
CMP <=> Cytidine. ATP + Cytidine <=> ADP + CMP (R00513, EC 2.7.1.48). Catalysed by uridine kinase: 131239529, 131246115, 131255626, 131255928, 131257995.
CMP <=> Cytidine. UTP + Cytidine <=> UDP + CMP (R00516). Catalysed by uridine kinase: 131239529, 131246115, 131255626, 131255928, 131257995.
CMP <=> Cytidine. GTP + Cytidine <=> GDP + CMP (R00517, EC 2.7.1.48). Catalysed by uridine kinase: 131239529, 131246115, 131255626, 131255928, 131257995.
CMP <=> Cytidine. dATP + Cytidine <=> dADP + CMP (R01548). Catalysed by uridine kinase: 131239529, 131246115, 131255626, 131255928, 131257995.
CMP <=> Cytidine. dGTP + Cytidine <=> dGDP + CMP (R02091). Catalysed by uridine kinase: 131239529, 131246115, 131255626, 131255928, 131257995.
CMP <=> Cytidine. dCTP + Cytidine <=> dCDP + CMP (R02371). Catalysed by uridine kinase: 131239529, 131246115, 131255626, 131255928, 131257995.
CMP <=> Cytidine. dUTP + Cytidine <=> dUDP + CMP (R02372). Catalysed by uridine kinase: 131239529, 131246115, 131255626, 131255928, 131257995.
CTP <=> CDP. CTP + H2O <=> CDP + Orthophosphate (R00569, EC 3.6.1.5). Catalysed by apyrase: 131231399, 131251102; apyrase: 131227072, 131240619.
CDP <=> CMP. ATP + CMP <=> ADP + CDP (R00512, EC 2.7.4.14). Catalysed by UMP-CMP kinase: 131218122, 131218123, 131233139, 131248135.
CDP <=> CMP. CDP + H2O <=> CMP + Orthophosphate (R00514, EC 3.6.1.5). Catalysed by apyrase: 131231399, 131251102; apyrase: 131227072, 131240619.
dCTP <=> dCMP. dCTP + H2O <=> dCMP + Diphosphate (R01668, EC 3.6.1.12). Catalysed by dCTP diphosphatase: 131218385, 131239699, 131240426, 131245852.
UTP <=> UDP. UTP + H2O <=> UDP + Orthophosphate (R00159, EC 3.6.1.5). Catalysed by apyrase: 131231399, 131251102; apyrase: 131227072, 131240619.
dUDP <=> dUMP. ATP + dUMP <=> ADP + dUDP (R02098, EC 2.7.4.9). Catalysed by dTMP kinase: 131246274.
dUMP <=> dCMP. dCMP + H2O <=> dUMP + Ammonia (R01663, EC 3.5.4.12). Catalysed by dCMP deaminase: 131239493.
Cadaverine <=> 5-Aminopentanal. Cadaverine + H2O + Oxygen <=> 5-Aminopentanal + Ammonia + Hydrogen peroxide (R06740, EC 1.4.3.21). Catalysed by primary-amine oxidase: 131232787, 131234036, 131239802.
(S)-2,3,4,5-Tetrahydropyridine-2-carboxylate <=> L-Pipecolate. L-Pipecolate + Oxygen <=> (S)-2,3,4,5-Tetrahydropyridine-2-carboxylate + Hydrogen peroxide (R02204, EC 1.5.3.7). Catalysed by sarcosine oxidase / L-pipecolate oxidase: 131217272, 131256100.
L-Serine <=> D-Serine (R00589, EC 5.1.1.18). Catalysed by serine racemase: 131231053.
L-Serine <=> 5,10-Methylenetetrahydromethanopterin. L-Serine + 5,6,7,8-Tetrahydromethanopterin <=> 5,10-Methylenetetrahydromethanopterin + Glycine + H2O (R09099, EC 2.1.2.1). Catalysed by glycine hydroxymethyltransferase: 131218750, 131222820, 131228947, 131234345, 131239621, 131246805.

Name of this pathway: Metabolic pathways - Magnolia sinica
KEGG pathway msin01100
